Nucleotide interconversion in Alcaligenes faecalis subsp. faecalis NBRC 13111
Subsystem of AGORA 1.03 Alcaligenes faecalis subsp. faecalis NBRC 13111, a genome-scale metabolic model of Alcaligenes faecalis subsp. faecalis NBRC 13111. It holds 59 reactions and 35 genes.

- AMP + ATP <-> 2 ADP in the cytosol. Adenylate Kinase (EC 2.7.4.3), encoded by g.239717.CDS.3703.
- ATP -> 3,5-cyclic AMP(1-) + Diphosphate in the cytosol. Adenylate Cyclase (EC 4.6.1.1), encoded by (g.239717.CDS.3210 or g.239717.CDS.3219) or (g.239717.CDS.3210 or g.239717.CDS.3219).
- 3,5-cyclic AMP(1-) + H2O -> AMP + H+ in the cytosol. 3, 5-Cyclic-Nucleotide Phosphodiesterase (EC 3.1.4.17, 3.1.4.53), encoded by g.239717.CDS.3194 or g.239717.CDS.1893.
- ADPribose + H2O -> AMP + 2 H+ + alpha-D-Ribose 5-phosphate in the cytosol. ADPribose Diphosphatase (EC 3.6.1.13), no gene assigned.
- AMP + H2O + H+ -> IMP + Ammonium in the cytosol. Adenosine Monophosphate Deaminase (EC 3.5.4.17, 3.5.4.6), encoded by g.239717.CDS.1185 or g.239717.CDS.2507.
- L-aspartate(1-) + GTP + IMP -> N6-(1,2-Dicarboxyethyl)-AMP + GDP + 2 H+ + phosphate in the cytosol. Adenylosuccinate Synthase (EC 6.3.4.4), encoded by g.239717.CDS.862.
- H2O + IMP + NAD+ -> H+ + NADH + Xanthosine 5-phosphate in the cytosol. IMP Dehydrogenase (EC 1.1.1.205), encoded by g.239717.CDS.715 or g.239717.CDS.704.
- ATP + L-glutamine + H2O + Xanthosine 5-phosphate -> AMP + L-glutamate(1-) + GMP + 2 H+ + Diphosphate in the cytosol. GMP Synthase (EC 6.3.5.2), encoded by g.239717.CDS.481.
- ATP + GMP <-> ADP + GDP in the cytosol. Guanylate Kinase (GMP:ATP) (EC 2.7.4.8), encoded by g.239717.CDS.968 or g.239717.CDS.968.
- dATP + GMP <-> dADP + GDP in the cytosol. guanylate kinase (GMPdATP) (EC 2.7.4.8), encoded by g.239717.CDS.968.
- ATP + dADP <-> ADP + dATP in the cytosol. Nucleoside-Diphosphate Kinase (ATP:dADP) (EC 2.7.4.6), encoded by g.239717.CDS.861.
- ATP + dAMP(2-) <-> ADP + dADP in the cytosol. ATP:AMP Phosphotransferase Ec:2.7.4.11, encoded by g.239717.CDS.3703.
- GMP + H2O -> Guanosine + phosphate in the cytosol. 5-Nucleotidase (GMP) (EC 3.1.3.5), encoded by g.239717.CDS.2742.
- Guanosine + H2O + H+ <-> Ammonium + xanthosine in the cytosol. Guanosine Aminohydrolase (EC 3.5.4.15), encoded by g.239717.CDS.223 or g.239717.CDS.2644.
- H2O + Xanthosine 5-phosphate -> phosphate + xanthosine in the cytosol. 5-Nucleotidase (XMP) (EC 3.1.3.5), encoded by g.239717.CDS.2742.
- AMP + H2O -> Adenine + alpha-D-Ribose 5-phosphate in the cytosol. AMP nucleosidase (EC 3.2.2.4), encoded by g.239717.CDS.1686.
- P(1),P(4)-bis(5-adenosyl) tetraphosphate(4-) + H2O -> 2 ADP + 2 H+ in the cytosol. Ap4A hydrolase (EC 3.6.1.41), encoded by g.239717.CDS.2692.
- H2O + adenosine 3,5-bismonophosphate(4-) -> AMP + phosphate in the cytosol. 3, 5-Bisphosphate Nucleotidase (EC 3.1.3.7, 3.1.3.97), encoded by unknown gene.
- ATP + CMP <-> ADP + CDP in the cytosol. Cytidylate Kinase (CMP) (EC 2.7.4.14, 2.7.4.25), encoded by g.239717.CDS.448.
- ATP + CDP <-> ADP + CTP in the cytosol. Nucleoside-Diphosphate Kinase (ATP:CDP) (EC 2.7.4.6), encoded by g.239717.CDS.861.
- CTP + H2O + H+ -> Ammonium + UTP in the cytosol. dCTP deaminase (EC 3.5.4.13), encoded by g.239717.CDS.1867.
- ATP + Ammonium + UTP -> ADP + CTP + 2 H+ + phosphate in the cytosol. CTP Synthase (NH3) (EC 6.3.4.2), encoded by g.239717.CDS.1360 or g.239717.CDS.3658.
- CTP + Reduced thioredoxin -> dCTP + H2O + Oxidized thioredoxin in the cytosol. ribonucleoside-triphosphate reductase (CTP) (EC 1.17.4.2), encoded by g.239717.CDS.3560.
- dCTP + H2O + H+ -> dUTP + Ammonium in the cytosol. dCTP deaminase (EC 3.5.4.13), encoded by g.239717.CDS.1867.
- ATP + dUDP <-> ADP + dUTP in the cytosol. Nucleoside-Diphosphate Kinase (ATP:dUDP) (EC 2.7.4.6), encoded by g.239717.CDS.861.
- ATP + dCDP <-> ADP + dCTP in the cytosol. Nucleoside-Diphosphate Kinase (ATP:dCDP) (EC 2.7.4.6), encoded by g.239717.CDS.861.
- ATP + UDP <-> ADP + UTP in the cytosol. Nucleoside-Diphosphate Kinase (ATP:UDP) (EC 2.7.4.6), encoded by g.239717.CDS.861.
- Reduced thioredoxin + UTP -> dUTP + H2O + Oxidized thioredoxin in the cytosol. ribonucleoside-triphosphate reductase (UTP) (EC 1.17.4.2), encoded by g.239717.CDS.3560.
- CDP + Reduced thioredoxin -> dCDP + H2O + Oxidized thioredoxin in the cytosol. Ribonucleoside-Diphosphate Reductase (CDP) (EC 1.17.4.1), encoded by g.239717.CDS.1996 or g.239717.CDS.1860.
- ATP + dCMP <-> ADP + dCDP in the cytosol. Cytidylate Kinase (dCMP) (EC 2.7.4.13, 2.7.4.14, 2.7.4.25), encoded by g.239717.CDS.448.
- H2O + Hypoxanthine + NAD+ -> H+ + NADH + Xanthine in the cytosol. hypoxanthine dehydrogenase (EC 1.17.1.4), encoded by g.239717.CDS.843 or g.239717.CDS.210.
- ATP + GDP <-> ADP + GTP in the cytosol. Nucleoside-Diphosphate Kinase (ATP:GDP) (EC 2.7.4.6), encoded by g.239717.CDS.861.
- dAMP(2-) + H2O -> 2-deoxyadenosine + phosphate in the cytosol. 5-Nucleotidase (dAMP) (EC 3.1.3.5, 3.1.3.89), encoded by g.239717.CDS.2742.
- 2-deoxyadenosine + H2O + H+ -> Deoxyinosine + Ammonium in the cytosol. Deoxyadenosine Deaminase (EC 3.5.4.4), encoded by g.239717.CDS.1775.
- AMP + H2O -> Adenosine + phosphate in the cytosol. 5-Nucleotidase (AMP) (EC 3.1.3.5), encoded by g.239717.CDS.2742.
- Adenosine + ATP -> ADP + AMP + H+ in the cytosol. Adenosine Kinase (EC 2.7.1.20, 2.7.1.74), encoded by g.239717.CDS.2477.
- 3,5-cyclic GMP(1-) + H2O -> GMP + H+ in the cytosol. 3, 5-Cyclic-Nucleotide Phosphodiesterase (EC 3.1.4.17, 3.1.4.35), encoded by g.239717.CDS.1893 or g.239717.CDS.3194.
- H2O + Guanosine 3,5-bis(diphosphate) -> GDP + Diphosphate in the cytosol. guanosine-3,5-bis(diphosphate) 3-diphosphatase (EC 3.1.7.2), encoded by g.239717.CDS.604.
- ADP + Reduced thioredoxin -> dADP + H2O + Oxidized thioredoxin in the cytosol. Ribonucleoside-Diphosphate Reductase (ADP) (EC 1.17.4.1), encoded by g.239717.CDS.1996 or g.239717.CDS.1860.
- GDP + Reduced thioredoxin -> dGDP + H2O + Oxidized thioredoxin in the cytosol. Ribonucleoside-Diphosphate Reductase (GDP) (EC 1.17.4.1), encoded by g.239717.CDS.1996 or g.239717.CDS.1860.
- ATP + dGMP <-> ADP + dGDP in the cytosol. Deoxyguanylate Kinase (dGMP:ATP) (EC 2.7.4.12, 2.7.4.13, 2.7.4.8), encoded by g.239717.CDS.968 or g.239717.CDS.968.
- ATP + dGDP <-> ADP + dGTP in the cytosol. Nucleoside-Diphosphate Kinase (ATP:dGDP) (EC 2.7.4.6), encoded by g.239717.CDS.861.
- dGTP + H2O -> Deoxyguanosine + triphosphate(5-) in the cytosol. Nucleoside triphosphate tripolyhydrolase (EC 3.1.5.1), encoded by g.239717.CDS.2640.
- ATP + Deoxyguanosine -> ADP + dGMP + H+ in the cytosol. ATP:Deoxyguanosine 5-Phosphotransferase, no gene assigned.
- dGMP + H2O -> Deoxyguanosine + phosphate in the cytosol. 5-Nucleotidase (dGMP) (EC 3.1.3.5, 3.1.3.89), encoded by g.239717.CDS.2742.
- AMP + triphosphate(5-) <-> ADP + Diphosphate in the cytosol. adenylate kinase (Inorganic triphosphate) (EC 2.7.4.3), encoded by g.239717.CDS.3703.
- Reduced thioredoxin + UDP -> dUDP + H2O + Oxidized thioredoxin in the cytosol. Ribonucleoside-Diphosphate Reductase (UDP) (EC 1.17.4.1), encoded by g.239717.CDS.1996 or g.239717.CDS.1860.
- ATP + dUMP <-> ADP + dUDP in the cytosol. ATP:dUMP Phosphotransferase, encoded by g.239717.CDS.968.
- ATP + Reduced thioredoxin -> dATP + H2O + Oxidized thioredoxin in the cytosol. ribonucleoside-triphosphate reductase (ATP) (EC 1.17.4.2), encoded by g.239717.CDS.3560.
- GTP + Reduced thioredoxin -> dGTP + H2O + Oxidized thioredoxin in the cytosol. ribonucleoside-triphosphate reductase (GTP) (EC 1.17.4.2), encoded by g.239717.CDS.3560.
- ATP + H+ + sulfate -> 5-adenylyl sulfate(2-) + Diphosphate in the cytosol. Sulfate Adenylyltransferase (EC 2.7.7.4), encoded by g.239717.CDS.286 or g.239717.CDS.3046 or g.239717.CDS.3423.
- ATP + Thymidine -> ADP + dTMP + H+ in the cytosol. Thymidine Kinase (ATP:Thymidine) (EC 2.7.1.145, 2.7.1.21), no gene assigned.
- ATP + dTMP -> ADP + dTDP in the cytosol. DTMP Kinase (EC 2.7.4.12, 2.7.4.13, 2.7.4.9), encoded by unknown gene.
- ATP + dTDP <-> ADP + dTTP in the cytosol. Nucleoside-Diphosphate Kinase (ATP:dTDP) (EC 2.7.4.6), encoded by g.239717.CDS.861.
- dTTP + H2O -> dTMP + H+ + Diphosphate in the cytosol. Nucleoside triphosphate pyrophosphorylase (dttp) (EC 3.6.1.19, 3.6.1.9), no gene assigned.
- dUMP + 5,10-Methylenetetrahydrofolate -> 7,8-Dihydrofolate + dTMP in the cytosol. Thymidylate Synthase (EC 2.1.1.45), encoded by g.239717.CDS.1219.
- ATP + UMP <-> ADP + UDP in the cytosol. UMP Kinase (EC 2.7.4.14, 2.7.4.22, 2.7.4.4), encoded by g.239717.CDS.3703 or g.239717.CDS.968.
- Cytidine + ITP(3-) -> CMP + H+ + IDP(3-) in the cytosol. ITPcytidine 5-phosphotransferase, encoded by g.239717.CDS.448.
- ATP + IDP(3-) <-> ADP + ITP(3-) in the cytosol. Nucleoside-Diphosphate Kinase (ATP:IDP) (EC 2.7.4.6), encoded by g.239717.CDS.861.